SRR9222249.asm1 (Gibbons-Lab/2021_microbiome_course_data): Alternate Carbon Metabolism
Organism: an organism or community that the file does not name
125 reactions and 109 genes.
The model file names no subsystems; reactions are grouped by the subsystem or pathway that their identifiers have in BiGG, VMH, KEGG or MetaCyc, so a group may be only a fragment of its pathway.

- 3-Hydroxypropanal + H+ + Nicotinamide adenine dinucleotide phosphate - reduced <=> 1,3-Propanediol + Nicotinamide adenine dinucleotide phosphate in the cytosol. 1,3-propanediol dehydrogenase, encoded by k141_68_114.
- 2-Dehydro-D-gluconate + H+ + Nicotinamide adenine dinucleotide - reduced => D-Gluconate + Nicotinamide adenine dinucleotide in the cytosol. 2-dehydro-D-gluconate reductase (NADH), encoded by k141_29_26. Rhea 27910, 27911; MetaNetX MNXR94783.
- D-Gluconate + Nicotinamide adenine dinucleotide <=> 5-Dehydro-D-gluconate + H+ + Nicotinamide adenine dinucleotide - reduced in the cytosol. 5-keto-D-gluconate 5-reductase, no gene assigned.
- 5-Dehydro-D-gluconate + H+ + Nicotinamide adenine dinucleotide - reduced <=> L-Idonate + Nicotinamide adenine dinucleotide in the cytosol. L-idonate 5-dehydrogenase (EC 1.1.1.264, 1.1.1.366), no gene assigned. Rhea 21172, 21173; KEGG R05683; MetaNetX MNXR100801.
- 2-Dehydro-D-gluconate + H+ + Nicotinamide adenine dinucleotide phosphate - reduced => D-Gluconate + Nicotinamide adenine dinucleotide phosphate in the cytosol. 2-dehydro-D-gluconate reductase (NADPH) (EC 1.1.1.215), encoded by k141_29_26. Rhea 16653, 16654; KEGG R01739; MetaNetX MNXR94784.
- 1,4-alpha-D-glucan => Maltohexaose in the cytosol. Alpha-amylase, encoded by k141_98_428. MetaNetX MNXR95153.
- Maltose + Maltohexaose => D-Glucose + Maltoheptaose in the cytosol. Amylomaltase (maltohexaose) (EC 2.4.1.25), encoded by k141_67_87. MetaNetX MNXR95803.
- D-Glucose <=> D-Fructose in the cytosol. Xylose isomerase (EC 5.3.1.5), encoded by k141_98_510. Rhea 28546, 28547; KEGG R00307; MetaNetX MNXR105254.
- ATP + D-Fructose => ADP + D-Fructose 6-phosphate + H+ in the cytosol. Hexokinase (D-fructose:ATP) (EC 2.7.1.1, 2.7.1.4), encoded by k141_21_38 or k141_29_9 or k141_41_22 or k141_44_57 or k141_60_10 or k141_61_167 or k141_96_64 or k141_98_102. KEGG R00867; MetaNetX MNXR100614.
- Allulose 6-phosphate <=> D-Fructose 6-phosphate in the cytosol. Allulose 6-phosphate epimerase (EC 5.1.3.-), encoded by k141_44_16. KEGG R09031; MetaNetX MNXR95774.
- D-Fructose 6-phosphate + H2O => D-Fructose + Phosphate in the cytosol. D-fructose 6-phosphate phosphatase, encoded by k141_98_217. MetaNetX MNXR99077.
- D-Mannose 6-phosphate <=> D-Fructose 6-phosphate in the cytosol. Mannose-6-phosphate isomerase (EC 5.3.1.8), encoded by k141_21_11 or k141_41_8 or k141_4_34 or k141_54_8. KEGG R01819; MetaNetX MNXR101382.
- H2O + Maltoheptaose => D-Glucose + Maltohexaose in the cytosol. Maltodextrin glucosidase (maltoheptaose) (EC 3.2.1.20), encoded by k141_30_2 or k141_36_37 or k141_98_429. MetaNetX MNXR101623.
- H2O + Maltohexaose => D-Glucose + Maltopentaose in the cytosol. Maltodextrin glucosidase (maltohexaose) (EC 3.2.1.20), encoded by k141_30_2 or k141_36_37 or k141_98_429. MetaNetX MNXR101622.
- Maltose + Maltopentaose => D-Glucose + Maltohexaose in the cytosol. Amylomaltase (maltopentaose) (EC 2.4.1.25), encoded by k141_67_87. MetaNetX MNXR95802.
- Maltohexaose + Phosphate <=> D-Glucose 1-phosphate + Maltopentaose in the cytosol. Maltodextrin phosphorylase (maltohexaose) (EC 2.4.1.1), encoded by k141_22_137. Rhea 29683, 29684; MetaNetX MNXR101633.
- Maltopentaose + Phosphate <=> D-Glucose 1-phosphate + Maltotetraose in the cytosol. Maltodextrin phosphorylase (maltopentaose) (EC 2.4.1.1), encoded by k141_22_137. Rhea 29647, 29648; MetaNetX MNXR101632.
- Maltoheptaose + Phosphate <=> D-Glucose 1-phosphate + Maltohexaose in the cytosol. Maltodextrin phosphorylase (maltoheptaose) (EC 2.4.1.1), encoded by k141_22_137. MetaNetX MNXR101634.
- D-Glucose 1-phosphate <=> D-Glucose 6-phosphate in the cytosol. Phosphoglucomutase (EC 5.4.2.2, 5.4.2.5, 5.4.2.8), encoded by k141_17_26 or k141_20_106 or k141_22_50 or k141_44_20. KEGG R08639; MetaNetX MNXR102548.
- D-Glucose 6-phosphate + UDPglucose => H+ + Alpha,alpha'-Trehalose 6-phosphate + UDP in the cytosol. Alpha,alpha-trehalose-phosphate synthase (UDP-forming) (EC 2.4.1.15), encoded by k141_74_203 or (k141_74_202 and k141_74_203). Rhea 18889, 18890; KEGG R00836, R06043; MetaNetX MNXR143415.
- H2O + Alpha,alpha'-Trehalose 6-phosphate => D-Glucose 6-phosphate + D-Glucose in the cytosol. Trehalose-6-phosphate hydrolase (EC 3.2.1.122, 3.2.1.93), encoded by k141_98_429. Rhea 23008, 23009; KEGG R00837, R06113; MetaNetX MNXR104925.
- H2O + Alpha,alpha'-Trehalose 6-phosphate => Phosphate + Trehalose in the cytosol. Trehalose-phosphatase (EC 3.1.3.12), encoded by k141_96_60 or (k141_74_202 and k141_74_203). Rhea 23420, 23421; KEGG R02778, R06228; MetaNetX MNXR104926.
- Trehalose <=> Maltose in the cytosol. Maltose trehalose isomerase (EC 5.4.99.16), encoded by k141_98_429. Rhea 15145, 15146; KEGG R01557, R06218; MetaNetX MNXR101757.
- Maltose + Maltotriose => D-Glucose + Maltotetraose in the cytosol. Amylomaltase (maltotriose) (EC 2.4.1.25), encoded by k141_67_87. MetaNetX MNXR95800.
- Maltose + Maltotetraose => D-Glucose + Maltopentaose in the cytosol. Amylomaltase (maltotetraose) (EC 2.4.1.25), encoded by k141_67_87. MetaNetX MNXR95801.
- H2O + Maltopentaose => D-Glucose + Maltotetraose in the cytosol. Maltodextrin glucosidase (maltopentaose) (EC 3.2.1.20, 3.2.1.74), encoded by k141_30_2 or k141_36_37 or k141_98_429. MetaNetX MNXR101621.
- H2O + Maltotetraose => D-Glucose + Maltotriose in the cytosol. Maltodextrin glucosidase (maltotetraose), encoded by k141_30_2 or k141_36_37 or k141_98_429. MetaNetX MNXR101620.
- H2O + Maltotriose => D-Glucose + Maltose in the cytosol. Maltodextrin glucosidase (maltotriose) (EC 3.2.1.20), encoded by k141_30_2 or k141_36_37 or k141_98_429. MetaNetX MNXR101619.
- N-acetylmuramate 6-phosphate + H2O => N-Acetyl-D-glucosamine 6-phosphate + D-Lactate in the cytosol. N-acetylmuramate 6-phosphate hydrolase (EC 4.2.1.126), encoded by k141_67_40. Rhea 26410, 26411; KEGG R08555; MetaNetX MNXR95273.
- N-Acetyl-D-glucosamine 6-phosphate + H2O => Acetate + D-Glucosamine 6-phosphate in the cytosol. N-acetylglucosamine-6-phosphate deacetylase (EC 3.5.1.25), encoded by k141_20_15 or k141_20_16. Rhea 22936, 22937; KEGG R02059; MetaNetX MNXR95528.
- D-Glucosamine 6-phosphate + H2O => D-Fructose 6-phosphate + Ammonium in the cytosol. Glucosamine-6-phosphate deaminase (EC 3.5.99.6), encoded by k141_36_74. KEGG R00765; MetaNetX MNXR99905.
- N-Acetyl-D-mannosamine 6-phosphate <=> N-Acetyl-D-glucosamine 6-phosphate in the cytosol. N-acetylmannosamine 6-phosphate epimerase (EC 5.1.3.9), encoded by k141_22_278. Rhea 25257, 25258; KEGG R02087; MetaNetX MNXR95804.
- N-Acetylneuraminate => N-Acetyl-D-mannosamine + Pyruvate in the cytosol. N-Acetylneuraminate lyase (EC 4.1.3.3), encoded by k141_29_8. Rhea 23296, 23297; KEGG R01811; MetaNetX MNXR95296.
- N-Acetyl-D-mannosamine + ATP => N-Acetyl-D-mannosamine 6-phosphate + ADP + H+ in the cytosol. N-acetyl-D-mannosamine kinase (EC 2.7.1.60), encoded by k141_22_279 or k141_41_22 or k141_54_6 or k141_60_10. Rhea 25253, 25254; KEGG R02705; MetaNetX MNXR95805.
- Methylisocitrate <=> Pyruvate + Succinate in the cytosol. Methylisocitrate lyase (EC 4.1.3.30), no gene assigned. Rhea 16809, 16810; KEGG R00409; MetaNetX MNXR101415.
- 3-Methylbutanoic acid + Succinyl-CoA <=> Isovaleryl-CoA + Succinate in the cytosol. 3-oxoacid CoA-transferase (Succinyl-CoA: 3-methylbutanoate), encoded by k141_58_248. MetaNetX MNXR102149.
- Flavin adenine dinucleotide oxidized + Isovaleryl-CoA <=> 3-Methylbut-2-enoyl-CoA + Flavin adenine dinucleotide reduced in the cytosol. 3-Methylbutanoyl-CoA:(acceptor) 2,3-oxidoreductase (EC 1.3.8.4, 1.3.8.7, 1.3.99.10), encoded by k141_63_98. Rhea 12276, 12277; KEGG R04095; MetaNetX MNXR95318.
- Propanoyl-CoA + Succinate => Propionate (n-C3:0) + Succinyl-CoA in the cytosol. Propanoyl-CoA: succinate CoA-transferase (EC 2.8.3.1), encoded by k141_58_248. MetaNetX MNXR103103.
- ATP + Coenzyme A + Propionate (n-C3:0) => ADP + Phosphate + Propanoyl-CoA in the cytosol. Acetate-CoA ligase (ADP-forming) (EC 6.2.1.13), encoded by k141_58_85. MetaNetX MNXR95221.
- H2O + Oxaloacetate + Propanoyl-CoA => 2-Methylcitrate + Coenzyme A + H+ in the cytosol. 2-methylcitrate synthase (EC 2.3.3.5), encoded by k141_98_278. Rhea 23780, 23781; KEGG R00931; MetaNetX MNXR101417.
- 2-Methylcitrate => Cis-2-Methylaconitate + H2O in the cytosol. 2-methylcitrate dehydratase (EC 4.2.1.79), no gene assigned. Rhea 17725, 17726; KEGG R04424; MetaNetX MNXR101413.
- Cis-2-Methylaconitate + H2O <=> Methylisocitrate in the cytosol. 2-methylisocitrate dehydratase (EC 4.2.1.99), encoded by k141_98_280. Rhea 17941, 17942; KEGG R04425; MetaNetX MNXR101580.
- Phosphate + Propanoyl-CoA => Coenzyme A + Propanoyl phosphate in the cytosol. Phosphate acetyltransferase (EC 2.3.1.222, 2.3.1.8), encoded by k141_21_20 or k141_96_59. Rhea 28046, 28047; KEGG R00921; MetaNetX MNXR102416.
- ADP + Propanoyl phosphate <=> ATP + Propionate (n-C3:0) in the cytosol. Propionate kinase (EC 2.7.2.15), encoded by k141_96_60. MetaNetX MNXR95897.
- Succinyl-CoA => (S)-Methylmalonyl-CoA in the cytosol. Methylmalonyl-CoA mutase, encoded by k141_58_127. MetaNetX MNXR101660.
- H+ + (S)-Methylmalonyl-CoA => CO2 + Propanoyl-CoA in the cytosol. Methylmalonyl-CoA decarboxylase (EC 4.1.1.41, 4.1.1.9), encoded by k141_20_86. Rhea 21396, 21397; KEGG R00923; MetaNetX MNXR101656.
- (R)-Methylmalonyl-CoA <=> (S)-Methylmalonyl-CoA in the cytosol. Methylmalonyl-CoA epimerase (EC 5.1.99.1), encoded by k141_20_85. Rhea 20553, 20554; KEGG R02765; MetaNetX MNXR101657.
- Succinyl-CoA => (R)-Methylmalonyl-CoA in the cytosol. Methylmalonyl-CoA mutase (EC 5.4.99.2), encoded by k141_58_127 or (k141_58_127 and k141_58_128). Rhea 22888, 22889; KEGG R00833; MetaNetX MNXR101661.
- Butanol + Nicotinamide adenine dinucleotide <=> Butanal + H+ + Nicotinamide adenine dinucleotide - reduced in the cytosol. Alcohol dehydrogenase (butanol) (EC 1.1.1.-), encoded by k141_68_114. Rhea 33199, 33200; KEGG R03544; MetaNetX MNXR95728.
- Butanal + H2O + Nicotinamide adenine dinucleotide => Butyrate (n-C4:0) + 2 H+ + Nicotinamide adenine dinucleotide - reduced in the cytosol. Aldehyde dehydrogenase (butanal, NAD), no gene assigned. MetaNetX MNXR95755.
- H2O + Nicotinamide adenine dinucleotide + Phenylacetaldehyde <=> 2 H+ + Nicotinamide adenine dinucleotide - reduced + Phenylacetic acid in the cytosol. Aldehyde dehydrogenase (phenylacetaldehyde, NAD) (EC 1.2.1.39, 1.2.1.5), encoded by k141_58_81. Rhea 21392, 21393; KEGG R02536; MetaNetX MNXR95743.
- ATP + Coenzyme A + Phenylacetic acid => AMP + Phenylacetyl-CoA + Diphosphate in the cytosol. Phenylacetate-CoA ligase (EC 6.2.1.30), encoded by k141_98_156. Rhea 20956, 20957; KEGG R02539; MetaNetX MNXR102315.
- H2O + Phenylacetyl-CoA => Coenzyme A + H+ + Phenylacetic acid in the cytosol. Phenylacetyl-CoA thioesterase, no gene assigned.
- H2O + Nicotinamide adenine dinucleotide phosphate + Propanal => 2 H+ + Nicotinamide adenine dinucleotide phosphate - reduced + Propionate (n-C3:0) in the cytosol. Aldehyde dehydrogenase (propanal, NADP), encoded by k141_68_114. MetaNetX MNXR95754.
- D-Allose + ATP => ADP + D-Allose 6-phosphate + H+ in the cytosol. Allose kinase (EC 2.7.1.55), encoded by k141_60_10. KEGG R03576; MetaNetX MNXR95765.
- D-Allose 6-phosphate <=> Allulose 6-phosphate in the cytosol. Allose 6-phosphate isomerase (EC 5.3.1.6), no gene assigned. Rhea 28430, 28431; KEGG R09030; MetaNetX MNXR95766.
- L-Arabinose <=> L-Ribulose in the cytosol. L-arabinose isomerase (EC 5.3.1.4, 5.3.1.5), no gene assigned. MetaNetX MNXR95922.
- ATP + L-Ribulose => ADP + H+ + L-Ribulose 5-phosphate in the cytosol. L-ribulokinase (L-ribulose) (EC 2.7.1.16), encoded by k141_98_511. Rhea 22072, 22073; KEGG R02439; MetaNetX MNXR103433.
- L-Ribulose 5-phosphate <=> D-Xylulose 5-phosphate in the cytosol. L-ribulose-phosphate 4-epimerase (EC 5.1.3.4), encoded by k141_44_16. Rhea 22368, 22369; KEGG R05850; MetaNetX MNXR103434.
- Cyclic diguanosine monophosphate + H2O => 5-Phosphoguanylyl(3->5)guanosine + H+ in the cytosol. 3,5-cyclic-nucleotide phosphodiesterase, encoded by k141_61_62 or k141_67_7 or k141_96_32 or k141_98_65. MetaNetX MNXR96524.
- 2,5-diketo-D-gluconate + H+ + Nicotinamide adenine dinucleotide phosphate - reduced => 2-Dehydro-L-gulonate + Nicotinamide adenine dinucleotide phosphate in the cytosol. 2,5-diketo-D-gluconate reductase, encoded by k141_98_162. MetaNetX MNXR97489.
- 2-Dehydro-L-gulonate + H+ + Nicotinamide adenine dinucleotide - reduced => D-Gluconate + Nicotinamide adenine dinucleotide in the cytosol. 2-Dehydro-L-gulonate reductase to gluconate (NADH), encoded by k141_29_26. MetaNetX MNXR94785.
- 2-Dehydro-L-gulonate + H+ + Nicotinamide adenine dinucleotide phosphate - reduced => D-Gluconate + Nicotinamide adenine dinucleotide phosphate in the cytosol. 2-Dehydro-L-gulonate reductase to gluconate (NADPH), encoded by k141_29_26. MetaNetX MNXR94786.
- 2-Dehydro-L-gulonate + H+ + Nicotinamide adenine dinucleotide - reduced => L-Idonate + Nicotinamide adenine dinucleotide in the cytosol. 2-dehydro-L-gulonate reductase (NADH), encoded by k141_29_26. MetaNetX MNXR94787.
- 2-Dehydro-L-gulonate + H+ + Nicotinamide adenine dinucleotide phosphate - reduced => L-Idonate + Nicotinamide adenine dinucleotide phosphate in the cytosol. 2-dehydro-L-gulonate reductase (NADPH), encoded by k141_29_26. MetaNetX MNXR94788.
- 2,5-diketo-D-gluconate + H+ + Nicotinamide adenine dinucleotide - reduced => 5-Dehydro-D-gluconate + Nicotinamide adenine dinucleotide in the cytosol. 2,5-diketo-D-gluconate reductase (NADH), encoded by k141_29_26. Rhea 30103, 30104; MetaNetX MNXR97490.
- 2,5-diketo-D-gluconate + H+ + Nicotinamide adenine dinucleotide phosphate - reduced => 5-Dehydro-D-gluconate + Nicotinamide adenine dinucleotide phosphate in the cytosol. 2,5-diketo-D-gluconate reductase (NADPH) (EC 1.1.1.215), encoded by k141_29_26. Rhea 27634, 27635; KEGG R08879; MetaNetX MNXR97491.
- ATP + Deoxyribose => 2-Deoxy-D-ribose 5-phosphate + ADP + H+ in the cytosol. Deoxyribokinase (EC 2.7.1.15), encoded by k141_44_57. KEGG R02750; MetaNetX MNXR97781.
- 2-Deoxy-D-ribose 5-phosphate => Acetaldehyde + Glyceraldehyde 3-phosphate in the cytosol. Deoxyribose-phosphate aldolase (EC 4.1.2.4), encoded by k141_29_38. Rhea 12821, 12822; KEGG R01066; MetaNetX MNXR97787.
- Acetaldehyde + H2O + Nicotinamide adenine dinucleotide => Acetate + 2 H+ + Nicotinamide adenine dinucleotide - reduced in the cytosol. Aldehyde dehydrogenase (acetaldehyde, NAD) (EC 1.2.1.3, 1.2.1.5), encoded by k141_22_61 or k141_58_81. Rhea 25294, 25295; KEGG R00710; MetaNetX MNXR95749.
- Acetaldehyde + H2O + Nicotinamide adenine dinucleotide phosphate => Acetate + 2 H+ + Nicotinamide adenine dinucleotide phosphate - reduced in the cytosol. Aldehyde dehydrogenase (acetaldehyde, NADP) (EC 1.2.1.-, 1.2.1.4, 1.2.1.5), encoded by k141_58_81 or k141_66_60 or k141_68_114. Rhea 25298, 25299; KEGG R00711; MetaNetX MNXR95750.
- Glyceraldehyde 3-phosphate + H2O => D-Glyceraldehyde + Phosphate in the cytosol. Glyceraldehyde-3-phosphate phosphatase, encoded by k141_98_154.
- D-Glyceraldehyde + H+ + Nicotinamide adenine dinucleotide - reduced <=> Glycerol + Nicotinamide adenine dinucleotide in the cytosol. Alcohol dehydrogenase (glycerol) (EC 1.1.1.21, 1.1.1.72), encoded by k141_58_42 or k141_68_114. Rhea 30027, 30028; KEGG R01036; MetaNetX MNXR95709.
- ATP + Glycerol => ADP + Glycerol 3-phosphate + H+ in the cytosol. Glycerol kinase (EC 2.7.1.30), encoded by k141_94_21. Rhea 21644, 21645; KEGG R00847; MetaNetX MNXR100348.
- Glycerol 3-phosphate + Nicotinamide adenine dinucleotide phosphate <=> Dihydroxyacetone phosphate + H+ + Nicotinamide adenine dinucleotide phosphate - reduced in the cytosol. Glycerol-3-phosphate dehydrogenase (NADP) (EC 1.1.1.94), encoded by k141_20_104. Rhea 11096, 11097; KEGG R00844; MetaNetX MNXR99877.
- Dihydroxyacetone phosphate + H2O => Dihydroxyacetone + Phosphate in the cytosol. Alkaline phosphatase (EC 3.1.3.1, 3.1.3.2), encoded by k141_41_94 or k141_98_449. Rhea 51728, 51729; KEGG R01010; MetaNetX MNXR95764.
- Dihydroxyacetone + Phosphoenolpyruvate => Dihydroxyacetone phosphate + Pyruvate in the cytosol. Dihydroxyacetone phosphotransferase (EC 2.7.1.121), encoded by k141_73_72 or (k141_73_72 and k141_98_323). Rhea 18381, 18382; KEGG R01012; MetaNetX MNXR97364.
- L-Rhamnulose 1-phosphate <=> Dihydroxyacetone phosphate + L-Lactaldehyde in the cytosol. Rhamnulose-1-phosphate aldolase (EC 4.1.2.19), encoded by k141_98_39 or k141_98_42. Rhea 19689, 19690; KEGG R02263; MetaNetX MNXR104043.
- D-Tagatose 1,6-biphosphate <=> Dihydroxyacetone phosphate + Glyceraldehyde 3-phosphate in the cytosol. Tagatose-bisphosphate aldolase (EC 4.1.2.40), encoded by k141_22_199. Rhea 22948, 22949; KEGG R01069; MetaNetX MNXR104798.
- H2O + L-Lactaldehyde + Nicotinamide adenine dinucleotide => 2 H+ + L-Lactate + Nicotinamide adenine dinucleotide - reduced in the cytosol. Lactaldehyde dehydrogenase (EC 1.2.1.22), encoded by k141_22_61. Rhea 14277, 14278; KEGG R01446; MetaNetX MNXR101018.
- H+ + L-Lactaldehyde + Nicotinamide adenine dinucleotide - reduced <=> (S)-Propane-1,2-diol + Nicotinamide adenine dinucleotide in the cytosol. Lacaldehyde reductase (S-propane-1,2-diol forming) (EC 1.1.1.77), encoded by k141_68_114. Rhea 15933, 15934; KEGG R02258; MetaNetX MNXR95714.
- D-tartrate => H2O + Oxaloacetate in the cytosol. D(-)-tartrate dehydratase (EC 4.2.1.81), encoded by k141_51_96. Rhea 18289, 18290; KEGG R00340; MetaNetX MNXR97802.
- D-Fructose 1-phosphate + H2O => D-Fructose + Phosphate in the cytosol. D-fructose 1-phosphate phosphatase, encoded by k141_98_217.
- H2O + Sucrose 6-phosphate => D-Fructose + D-Glucose 6-phosphate in the cytosol. Beta-fructofuranosidase (EC 3.2.1.26), encoded by k141_96_63. KEGG R03921; MetaNetX MNXR99590.
- ATP + D-Fructose 1-phosphate => ADP + D-Fructose 1,6-bisphosphate + H+ in the cytosol. Fructose-1-phosphate kinase (EC 2.7.1.56), encoded by k141_44_57 or k141_96_64. Rhea 14213, 14214; MetaNetX MNXR99652.
- H2O + Melibiose => D-Galactose + D-Glucose in the cytosol. A-galactosidase (melibiose) (EC 3.2.1.22), encoded by k141_30_2 or k141_36_37 or k141_63_79 or k141_67_31. MetaNetX MNXR138470.
- ATP + D-Galactose <=> ADP + Alpha-D-Galactose 1-phosphate + H+ in the cytosol. Galactokinase (EC 2.7.1.6), encoded by k141_44_47. Rhea 13553, 13554; KEGG R01092; MetaNetX MNXR99985.
- Gamma-glutamyl-gamma aminobutyric acid + H2O => 4-Aminobutanoate + L-Glutamate in the cytosol. Gamma-glutamyl-gamma-aminobutyric acid hydrolase (EC 3.5.1.94), encoded by k141_36_45 or k141_36_46. Rhea 19737, 19738; KEGG R07419; MetaNetX MNXR100114.
- ATP + L-Glutamate + Putrescine => ADP + Gamma-glutamyl-putrescine + H+ + Phosphate in the cytosol. Gamma glutamyl putrescine synthase (EC 6.3.1.11), no gene assigned. MetaNetX MNXR100132.
- Gamma-glutamyl-putrescine + H2O + O2 => Gamma-glutamyl-gamma-butyraldehyde + Hydrogen peroxide + Ammonium in the cytosol. Gamma glutamyl putrescine oxidase, no gene assigned. MetaNetX MNXR100131.
- D-Galacturonate <=> D-Tagaturonate in the cytosol. Glucuronate isomerase (D-galacturonate) (EC 5.3.1.12), encoded by k141_41_89. KEGG R01983; MetaNetX MNXR100469.
- Hydroxypyruvate <=> 2-Hydroxy-3-oxopropanoate in the cytosol. Hydroxypyruvate isomerase (EC 5.3.1.22), encoded by k141_44_73. Rhea 11952, 11953; KEGG R01394; MetaNetX MNXR100692.
- 2-Hydroxy-3-oxopropanoate + H+ + Nicotinamide adenine dinucleotide - reduced <=> (R)-Glycerate + Nicotinamide adenine dinucleotide in the cytosol. Tartronate semialdehyde reductase (EC 1.1.1.60), no gene assigned. Rhea 18845, 18846; KEGG R01745; MetaNetX MNXR100682.
- H+ + Hydroxypyruvate + Nicotinamide adenine dinucleotide - reduced => (R)-Glycerate + Nicotinamide adenine dinucleotide in the cytosol. Hydroxypyruvate reductase (NADH) (EC 1.1.1.26, 1.1.1.29, 1.1.1.81), encoded by k141_29_26 or k141_51_33 or k141_63_20 or k141_98_297. Rhea 17905, 17906; KEGG R01388; MetaNetX MNXR100325.
- H+ + Hydroxypyruvate + Nicotinamide adenine dinucleotide phosphate - reduced => (R)-Glycerate + Nicotinamide adenine dinucleotide phosphate in the cytosol. Hydroxypyruvate reductase (NADPH) (EC 1.1.1.79, 1.1.1.81), encoded by k141_29_26 or k141_51_33. Rhea 18657, 18658; KEGG R01392; MetaNetX MNXR100336.
- 2-Inosose + H+ + Nicotinamide adenine dinucleotide phosphate - reduced => Myo-Inositol + Nicotinamide adenine dinucleotide phosphate in the cytosol. Ketoinositol reductase, encoded by k141_17_11 or k141_22_93. MetaNetX MNXR100838.
- H2O + Lactose => D-Galactose + D-Glucose in the cytosol. B-galactosidase (EC 3.2.1.108, 3.2.1.23), encoded by k141_30_38 or k141_98_373. Rhea 10076, 10077; KEGG R01100, R06114; MetaNetX MNXR101000.
- H2O + Lactose => D-Galactose + D-Glucose in the periplasm. B-galactosidase (EC 3.2.1.108, 3.2.1.23), encoded by k141_30_39 or k141_63_2. Rhea 10076, 10077; KEGG R01100, R06114; MetaNetX MNXR101000.
- L-Lyxose => L-Xylulose in the cytosol. Lyxose isomerase (EC 5.3.1.-), encoded by k141_98_40. KEGG R01906; MetaNetX MNXR138561.
- ATP + L-Xylulose => ADP + H+ + L-Xylulose 5-phosphate in the cytosol. L-xylulokinase (EC 2.7.1.53), encoded by k141_98_511. Rhea 18869, 18870; KEGG R01901; MetaNetX MNXR138925.
- L-Xylulose 5-phosphate => L-Ribulose 5-phosphate in the cytosol. L-xylulose 5-phosphate 3-epimerase (EC 5.-.-.-, 5.1.3.22), no gene assigned. Rhea 18497, 18498; KEGG R03244; MetaNetX MNXR105224.
- D-Mannonate + Nicotinamide adenine dinucleotide <=> D-Fructuronate + H+ + Nicotinamide adenine dinucleotide - reduced in the cytosol. Mannonate oxidoreductase (EC 1.1.1.57), no gene assigned. Rhea 15729, 15730; KEGG R02454; MetaNetX MNXR101389.
- D-Glucuronate <=> D-Fructuronate in the cytosol. Glucuronate isomerase (D-glucuronate) (EC 5.3.1.12), encoded by k141_41_89. Rhea 13049, 13050; KEGG R01482; MetaNetX MNXR100468.
- H2O + 1-O-methyl-Beta-D-glucuronate => D-Glucuronate + Methanol in the cytosol. 1-O-Methyl-Beta-D-glucuronidase, encoded by k141_37_24.
- Methanol + Nicotinamide adenine dinucleotide <=> Formaldehyde + H+ + Nicotinamide adenine dinucleotide - reduced in the cytosol. Alcohol dehydrogenase (methanol) (EC 1.1.1.244), encoded by k141_21_29. Rhea 19401, 19402; KEGG R00605; MetaNetX MNXR95708.
- D-Mannonate => 2-Dehydro-3-deoxy-D-gluconate + H2O in the cytosol. D-mannonate hydrolyase (EC 4.2.1.8), encoded by k141_63_9. Rhea 20097, 20098; KEGG R05606; MetaNetX MNXR138624.
- 2-Dehydro-3-deoxy-D-gluconate + ATP => 2-Dehydro-3-deoxy-D-gluconate 6-phosphate + ADP + H+ in the cytosol. 2-dehydro-3-deoxygluconokinase (EC 2.7.1.178, 2.7.1.45), encoded by k141_41_87 or k141_61_167. Rhea 14797, 14798; KEGG R01541; MetaNetX MNXR138209.
- 2-Oxobutanoate + Coenzyme A => Formate + Propanoyl-CoA in the cytosol. 2-Oxobutanoate formate lyase (EC 2.3.1.54), encoded by k141_96_83 or k141_98_507 or (k141_96_83 and k141_96_84) or (k141_98_506 and k141_98_507). Rhea 28054, 28055; KEGG R06987; MetaNetX MNXR102135.
- ATP + D-Tagatose 6-phosphate => ADP + H+ + D-Tagatose 1,6-biphosphate in the cytosol. Phosphofructokinase (EC 2.7.1.11, 2.7.1.144, 2.7.1.56), encoded by k141_44_57 or k141_51_27 or k141_74_73. Rhea 12420, 12421; KEGG R03236; MetaNetX MNXR102509.
- D-Mannose 1-phosphate <=> D-Mannose 6-phosphate in the cytosol. Phosphomannomutase (EC 5.4.2.8), encoded by k141_22_50 or k141_44_20 or k141_54_8. Rhea 11140, 11141; KEGG R01818; MetaNetX MNXR101729.
- H2O + D-Mannose 6-phosphate => D-Mannose + Phosphate in the cytosol. Mannose 6-phosphate phosphatase, encoded by k141_98_154 or k141_98_217. Rhea 28554, 28555; MetaNetX MNXR101671.
- ATP + D-Mannose => ADP + H+ + D-Mannose 6-phosphate in the cytosol. Hexokinase (D-mannose:ATP) (EC 2.7.1.1, 2.7.1.7), encoded by k141_60_10 or k141_98_102. Rhea 11028, 11029; KEGG R01326; MetaNetX MNXR95795.
- H+ + D-Lactaldehyde + Nicotinamide adenine dinucleotide phosphate - reduced => (R)-Propane-1,2-diol + Nicotinamide adenine dinucleotide phosphate in the cytosol. Propane-1,2-diol:NADP+ 1-oxidoreductase (EC 1.1.1), encoded by k141_21_62 or k141_63_27. MetaNetX MNXR103108.
- Alpha-D-Ribose 1-phosphate <=> Alpha-D-Ribose 5-phosphate in the cytosol. Phosphopentomutase (EC 5.4.2.2, 5.4.2.7), encoded by k141_22_50 or k141_44_20. MetaNetX MNXR103115.
- H2O + Alpha-D-Ribose 5-phosphate => Phosphate + D-Ribose in the cytosol. Ribose 5-phosphate phosphatase, encoded by k141_98_217. MetaNetX MNXR103410.
- ATP + D-Ribose => ADP + H+ + Alpha-D-Ribose 5-phosphate in the cytosol. Ribokinase (EC 2.7.1.15), encoded by k141_44_57. MetaNetX MNXR103431.
- H2O + Alpha-D-Ribose 5-phosphate => Phosphate + D-Ribose in the periplasm. Ribose 5-phosphate phosphatase, encoded by k141_41_94. MetaNetX MNXR103410.
- L-Rhamnose <=> L-Rhamnulose in the cytosol. L-rhamnose isomerase (EC 5.3.1.14), encoded by k141_98_40. Rhea 23160, 23161; KEGG R02437; MetaNetX MNXR104038.
- ATP + L-Rhamnulose => ADP + H+ + L-Rhamnulose 1-phosphate in the cytosol. Rhamnulokinase (EC 2.7.1.5), encoded by k141_98_39. Rhea 20117, 20118; KEGG R03014; MetaNetX MNXR104039.
- H2O + Sucrose => D-Fructose + D-Glucose in the cytosol. Sucrose hydrolyzing enzyme (EC 2.4.1.10, 2.4.1.4, 2.4.1.9, 3.2.1.10, 3.2.1.20, 3.2.1.26, 3.2.1.48), encoded by k141_96_63 or k141_98_429. KEGG R00801, R06087; MetaNetX MNXR104638.
- UDPglucose <=> UDPgalactose in the cytosol. UDPglucose 4-epimerase (EC 5.1.3.2), encoded by k141_30_23 or k141_36_123 or k141_4_47 or k141_63_191 or k141_74_171 or k141_94_36 or k141_98_304. Rhea 22168, 22169; KEGG R00291; MetaNetX MNXR143428.
- H2O + UDPglucose => D-Glucose 1-phosphate + 2 H+ + UMP in the periplasm. UDPglucose pyrophosphohydrolase (EC 3.6.1.45, 3.6.1.8, 3.6.1.9), no gene assigned. Rhea 29555, 29556; KEGG R00287; MetaNetX MNXR143430.
- D-Xylose <=> D-Xylulose in the cytosol. Xylose isomerase (EC 5.3.1.5), encoded by k141_98_510. Rhea 22816, 22817; KEGG R01432; MetaNetX MNXR105253.
- ATP + D-Xylulose => ADP + H+ + D-Xylulose 5-phosphate in the cytosol. Xylulokinase (EC 2.7.1.17), encoded by k141_98_511. Rhea 10964, 10965; KEGG R01639; MetaNetX MNXR105255.
- 2-Demethylmenaquinone 8 + Glycolate => 2-Demethylmenaquinol 8 + Glyoxylate in the cytosol. Glycolate oxidase, no gene assigned. MetaNetX MNXR100341.